Glycolysis / Gluconeogenesis - Halomonas sp. XH26
KEGG pathway haxh00010
Organism: Halomonas sp. XH26 (Prokaryotes > Bacteria > other Gammaproteobacteria > Halomonas)
Genes are placed on KEGG's reference pathway by orthology. The organism may not use every step.
Only part of this genome's gene assignments is listed here.
Class: Metabolism > Carbohydrate metabolism

Glycolysis is the process of converting glucose into pyruvate and generating small amounts of ATP (energy) and NADH (reducing power). It is a central pathway that produces important precursor metabolites: six-carbon compounds of glucose-6P and fructose-6P and three-carbon compounds of glycerone-P, glyceraldehyde-3P, glycerate-3P, phosphoenolpyruvate, and pyruvate. Acetyl-CoA, another important precursor metabolite, is produced by oxidative decarboxylation of pyruvate. When the enzyme genes of this pathway are examined in completely sequenced genomes, the reaction steps of three-carbon compounds from glycerone-P to pyruvate form a conserved core module, which is found in almost all organisms and which sometimes contains operon structures in bacterial genomes. Gluconeogenesis is a synthesis pathway of glucose from noncarbohydrate precursors. It is essentially a reversal of glycolysis with minor variations of alternative paths.

Glycolysis (Embden-Meyerhof pathway), glucose => pyruvate (module M00001, complete in this genome)
1) alpha-D-Glucose => alpha-D-Glucose 6-phosphate. ATP + alpha-D-Glucose <=> ADP + alpha-D-Glucose 6-phosphate (R01786, EC 2.7.1.2). Catalysed by glucokinase: glk (J4377_06855).
2) alpha-D-Glucose 6-phosphate <=> D-Fructose 6-phosphate (R13199, EC 5.3.1.9). Catalysed by glucose-6-phosphate isomerase: pgi (J4377_06665), pgi (J4377_11265), pgi (J4377_11620).
3) D-Fructose 6-phosphate => D-Fructose 1,6-bisphosphate. Reaction R00756 or R05805.
4) D-Fructose 1,6-bisphosphate <=> Glycerone phosphate + D-Glyceraldehyde 3-phosphate. Reaction R01068.
5) Glycerone phosphate <=> D-Glyceraldehyde 3-phosphate. D-Glyceraldehyde 3-phosphate <=> Glycerone phosphate (R01015, EC 5.3.1.1). Catalysed by triosephosphate isomerase (TIM): J4377_01790.
6) D-Glyceraldehyde 3-phosphate <=> 3-Phospho-D-glyceroyl phosphate. D-Glyceraldehyde 3-phosphate + Orthophosphate + NAD+ <=> 3-Phospho-D-glyceroyl phosphate + NADH + H+ (R01061, EC 1.2.1.12). Catalysed by glyceraldehyde 3-phosphate dehydrogenase (phosphorylating): gap (J4377_06700).
7) 3-Phospho-D-glyceroyl phosphate <=> 3-Phospho-D-glycerate. ATP + 3-Phospho-D-glycerate <=> ADP + 3-Phospho-D-glyceroyl phosphate (R01512, EC 2.7.2.3). Catalysed by phosphoglycerate kinase: J4377_00250.
8) 3-Phospho-D-glycerate <=> 2-Phospho-D-glycerate. Reaction R01518.
9) 2-Phospho-D-glycerate <=> Phosphoenolpyruvate. 2-Phospho-D-glycerate <=> Phosphoenolpyruvate + H2O (R00658, EC 4.2.1.11). Catalysed by enolase 1/2/3: eno (J4377_03655).
10) Phosphoenolpyruvate => Pyruvate. ATP + Pyruvate <=> ADP + Phosphoenolpyruvate (R00200, EC 2.7.1.40). Catalysed by pyruvate kinase: pyk (J4377_06695), pyk (J4377_14420).

Further reactions
  Oxaloacetate => Phosphoenolpyruvate. ATP + Oxaloacetate <=> ADP + Phosphoenolpyruvate + CO2 (R00341, EC 4.1.1.49). Catalysed by phosphoenolpyruvate carboxykinase (ATP): J4377_11930.
  Pyruvate + Thiamin diphosphate => 2-(alpha-Hydroxyethyl)thiamine diphosphate. Pyruvate + Thiamin diphosphate <=> 2-(alpha-Hydroxyethyl)thiamine diphosphate + CO2 (R00014, EC 1.2.4.1). Catalysed by pyruvate dehydrogenase E1 component: aceE (J4377_06630), aceE (J4377_14685).
  2-(alpha-Hydroxyethyl)thiamine diphosphate + Enzyme N6-(lipoyl)lysine <=> [Dihydrolipoyllysine-residue acetyltransferase] S-acetyldihydrolipoyllysine + Thiamin diphosphate (R03270, EC 1.2.4.1). Catalysed by pyruvate dehydrogenase E1 component: aceE.
  [Dihydrolipoyllysine-residue acetyltransferase] S-acetyldihydrolipoyllysine <=> Acetyl-CoA + Enzyme N6-(dihydrolipoyl)lysine. Acetyl-CoA + Enzyme N6-(dihydrolipoyl)lysine <=> CoA + [Dihydrolipoyllysine-residue acetyltransferase] S-acetyldihydrolipoyllysine (R02569, EC 2.3.1.12). Catalysed by pyruvate dehydrogenase E2 component (dihydrolipoyllysine-residue acetyltransferase): aceF (J4377_06625).
  beta-D-Glucose => beta-D-Glucose 6-phosphate. ATP + beta-D-Glucose <=> ADP + beta-D-Glucose 6-phosphate (R01600, EC 2.7.1.2). Catalysed by glucokinase: glk.
  alpha-D-Glucose 6-phosphate <=> beta-D-Glucose 6-phosphate (R02739, EC 5.3.1.9). Catalysed by glucose-6-phosphate isomerase: pgi.
  alpha-D-Glucose 6-phosphate <=> beta-D-Fructose 6-phosphate (R02740, EC 5.3.1.9). Catalysed by glucose-6-phosphate isomerase: pgi.
  Pyruvate <=> Phosphoenolpyruvate. ATP + Pyruvate + H2O <=> AMP + Phosphoenolpyruvate + Orthophosphate (R00199, EC 2.7.9.2). Catalysed by pyruvate, water dikinase: ppsA (J4377_08060).
  Ethanol <=> Acetaldehyde. Ethanol + NAD+ <=> Acetaldehyde + NADH + H+ (R00754, EC 1.1.1.1). Catalysed by alcohol dehydrogenase, propanol-preferring: adhP (J4377_14325).

Modules complete in this genome
  Glycolysis, core module involving three-carbon compounds (M00002)
  Glycolysis (Embden-Meyerhof pathway), glucose => pyruvate (M00001)
